Lipopolysaccharide biosynthesis in Porphyromonas gingivalis A7436
Subsystem of AGORA2 Porphyromonas gingivalis A7436, a genome-scale metabolic model of Porphyromonas gingivalis A7436, version 2.01. It holds 30 reactions and 9 genes.
Reactions are grouped by the subsystem they have in other AGORA2 strains.

1. 3-deoxy-D-manno-octulosonic-acid 8-phosphate synthease, reversible (KDOPSr), EC 2.5.1.55
   D-Arabinose 5-phosphate + H2O + Phosphoenolpyruvate <-> 3-Deoxy-D-manno-octulosonate 8-phosphate + phosphate  (cytoplasm)
   Genes: Porphyromonas_gingivalis_A7436__.RAST.CDS.275
   MetaNetX MNXR3176

2. 3-deoxy-manno-octulosonate-8-phosphatase (KDOPP), EC 3.1.3.45
   H2O + 3-Deoxy-D-manno-octulosonate 8-phosphate -> 3-Deoxy-D-manno-2-octulosonate + phosphate  (cytoplasm)
   Genes: Porphyromonas_gingivalis_A7436__.RAST.CDS.1404
   MetaNetX MNXR3175

3. 3-deoxy-manno-octulosonate cytidylyltransferase (KDOCT2), EC 2.7.7.38
   CTP + 3-Deoxy-D-manno-2-octulosonate -> CMP-3-deoxy-D-manno-octulosonate + Diphosphate  (cytoplasm)
   Genes: Porphyromonas_gingivalis_A7436__.RAST.CDS.1845
   MetaNetX MNXR69298

4. 3-deoxy-D-manno-octulosonic acid transferase (CDOSKT), EC 2.4.99.13
   CMP-3-deoxy-D-manno-octulosonate + KDO-lipid IV(A) <-> CMP + H+ + KDO(2)-lipid IV(A)  (cytoplasm)
   MetaNetX MNXR3620

5. Endotoxin Synthesis (lauroyl transferase) (EDTXS1), EC 2.3.1.-
   Dodecanoyl-ACP (n-C12:0ACP) + KDO(2)-lipid IV(A) -> acyl carrier protein + KDO(2)-lipid IV(A) with laurate  (cytoplasm)
   Genes: Porphyromonas_gingivalis_A7436__.RAST.CDS.2263
   MetaNetX MNXR37169

6. Endotoxin Synthesis (myristoyl transferase) (EDTXS2), EC 2.3.1.-
   KDO(2)-lipid IV(A) with laurate + Myristoyl-ACP (n-C14:0ACP) -> acyl carrier protein + KDO(2)-lipid (A)  (cytoplasm)
   MetaNetX MNXR26675

7. heptosyltransferase I (LPS core synthesis) (HEPT1), EC 2.4.1.-
   ADP-L-glycero-D-manno-heptose + KDO(2)-lipid (A) -> ADP + H+ + heptosyl-kdo2-lipidA  (cytoplasm)
   MetaNetX MNXR2941

8. heptosyltransferase II (LPS core synthesis) (HEPT2), EC 2.4.1.-
   ADP-L-glycero-D-manno-heptose + heptosyl-kdo2-lipidA -> ADP + H+ + heptosyl-heptosyl-kdo2-lipidA  (cytoplasm)
   MetaNetX MNXR2942

9. LPS heptose kinase I (LPS core synthesis) (HEPK1), EC 2.7.1.166
   ATP + heptosyl-heptosyl-kdo2-lipidA -> ADP + H+ + phospho-heptosyl-heptosyl-kdo2-lipidA  (cytoplasm)
   MetaNetX MNXR69227

10. heptosyltransferase III (LPS core synthesis) (HEPT3), EC 2.4.1.-
   ADP-L-glycero-D-manno-heptose + phospho-heptosyl-heptosyl-kdo2-lipidA -> ADP + H+ + heptosyl-phospho-heptosyl-heptosyl-kdo2-lipidA  (cytoplasm)
   MetaNetX MNXR83108

11. LPS heptose kinase II (LPS core synthesis) (HEPK2), EC 2.7.1.167
   ATP + heptosyl-phospho-heptosyl-heptosyl-kdo2-lipidA -> ADP + H+ + phospho-heptosyl-phospho-heptosyl-heptosyl-kdo2-lipidA  (cytoplasm)
   MetaNetX MNXR69228

12. 3-deoxy-D-manno-octulosonic acid transferase III (LPS core biosynthesis) (MOAT3C), EC 2.4.99.12
   CMP-3-deoxy-D-manno-octulosonate + phospho-heptosyl-phospho-heptosyl-heptosyl-kdo2-lipidA -> CMP + H+ + kdo-phospho-heptosyl-phospho-heptosyl-heptosyl-kdo2-lipidA  (cytoplasm)
   MetaNetX MNXR69478

13. rhamnosyltransferase I (LPS core biosynthesis) (RHAT1), EC 2.4.1.-
   dTDP-L-rhamnose + kdo-phospho-heptosyl-phospho-heptosyl-heptosyl-kdo2-lipidA -> dTDP + H+ + inner core oligosaccharide lipid A (E coli)  (cytoplasm)
   MetaNetX MNXR94267

14. glucosyltransferase I (LPS core synthesis) (GLCTR1), EC 2.4.1.-
   inner core oligosaccharide lipid A (E coli) + UDPglucose -> glucosyl-inner core oligosaccharide lipid A + H+ + UDP  (cytoplasm)
   MetaNetX MNXR94192

15. galactosyltransferase I (LPS core synthesis) (GALT1), EC 2.4.1.-
   glucosyl-inner core oligosaccharide lipid A + UDPglucose -> galactosyl-glucosyl-inner core oligosaccharide lipid A + H+ + UDP  (cytoplasm)
   MetaNetX MNXR69104

16. glucosyltransferase II (LPS core synthesis) (GLCTR2), EC 2.4.1.-
   galactosyl-glucosyl-inner core oligosaccharide lipid A + UDPglucose -> glucosyl-galactosyl-glucosyl-inner core oligosaccharide lipid A + H+ + UDP  (cytoplasm)
   MetaNetX MNXR69158

17. glucosyltransferase III (LPS core synthesis) (GLCTR3), EC 2.4.1.-
   glucosyl-galactosyl-glucosyl-inner core oligosaccharide lipid A + UDPglucose -> glucosyl-glucosyl-galactosyl-glucosyl-inner core oligosaccharide lipid A + H+ + UDP  (cytoplasm)
   MetaNetX MNXR69159

18. heptosyltransferase IV (LPS core synthesis) (HEPT4), EC 2.4.1.56
   ADP-L-glycero-D-manno-heptose + glucosyl-glucosyl-galactosyl-glucosyl-inner core oligosaccharide lipid A -> ADP + core oligosaccharide lipid A + H+  (cytoplasm)
   MetaNetX MNXR83109

19. 3-deoxy-D-manno-octulosonic acid transferase (MOAT), EC 2.4.99.12
   CMP-3-deoxy-D-manno-octulosonate + 2,3,23-Tetrakis(beta-hydroxymyristoyl)-D-glucosaminyl-1,6-beta-D-glucosamine 1,4-bisphosphate -> CMP + H+ + KDO-lipid IV(A)  (cytoplasm)
   MetaNetX MNXR3619

20. sedoheptulose 7-phosphate isomerase (reversible) (S7PIr), EC 5.3.1.-
   Sedoheptulose 7-phosphate <-> D-Glycero-D-manno-heptose 7-phosphate  (cytoplasm)
   MetaNetX MNXR19002

21. D-glycero-D-manno-heptose 7-phosphate kinase (GMHEPK), EC 2.7.1.167, 2.7.7.70
   ATP + D-Glycero-D-manno-heptose 7-phosphate -> ADP + D-Glycero-D-manno-heptose 1,7-bisphosphate + H+  (cytoplasm)
   MetaNetX MNXR58824

22. D-glycero-D-manno-heptose 1,7-bisphosphate phosphatase (GMHEPPA), EC 3.1.3.82, 3.1.3.83
   D-Glycero-D-manno-heptose 1,7-bisphosphate + H2O -> D-Glycero-D-manno-heptose 1-phosphate + phosphate  (cytoplasm)
   MetaNetX MNXR2786

23. D-glycero-D-manno-hepose 1-phosphate adenyltransferase (GMHEPAT), EC 2.7.1.167, 2.7.7.70
   ATP + D-Glycero-D-manno-heptose 1-phosphate + H+ -> ADP-D-glycero-D-manno-heptose + Diphosphate  (cytoplasm)
   MetaNetX MNXR74523

24. ADP-D-glycero-D-manno-heptose epimerase (AGMHE), EC 5.1.3.20
   ADP-D-glycero-D-manno-heptose -> ADP-L-glycero-D-manno-heptose  (cytoplasm)
   MetaNetX MNXR74422

25. dTDP-4-dehydrorhamnose reductase, reversible (TDPDRRr), EC 1.1.1.133
   dTDP-4-dehydro-6-deoxy-L-mannose(2-) + H+ + NADPH <-> dTDP-L-rhamnose + NADP+  (cytoplasm)
   Genes: Porphyromonas_gingivalis_A7436__.RAST.CDS.456
   MetaNetX MNXR69950

26. UDP-3-O-acetylglucosamine deacetylase (UHGADA), EC 3.5.1.108
   H2O + UDP-3-O-(3-hydroxytetradecanoyl)-N-acetylglucosamine -> Acetate + UDP-3-O-(3-hydroxytetradecanoyl)-D-glucosamine  (cytoplasm)
   MetaNetX MNXR56025

27. UDP-3-O-(3-hydroxymyristoyl)glucosamine acyltransferase (U23GAAT), EC 2.3.1.191
   (R)-3-Hydroxytetradecanoyl-[acyl-carrier protein] + UDP-3-O-(3-hydroxytetradecanoyl)-D-glucosamine -> acyl carrier protein + H+ + UDP-2,3-bis(3-hydroxytetradecanoyl)glucosamine  (cytoplasm)
   Genes: Porphyromonas_gingivalis_A7436__.RAST.CDS.70
   MetaNetX MNXR38093

28. Lipid A disaccaride synthase (LPADSS), EC 2.4.1.182
   2,3-Bis(3-hydroxytetradecanoyl)-beta-D-glucosaminyl 1-phosphate + UDP-2,3-bis(3-hydroxytetradecanoyl)glucosamine -> H+ + Lipid A Disaccharide + UDP  (cytoplasm)
   Genes: Porphyromonas_gingivalis_A7436__.RAST.CDS.2204
   MetaNetX MNXR55674

29. Tetraacyldisaccharide 4kinase (TDSK), EC 2.7.1.130
   ATP + Lipid A Disaccharide -> ADP + H+ + 2,3,23-Tetrakis(beta-hydroxymyristoyl)-D-glucosaminyl-1,6-beta-D-glucosamine 1,4-bisphosphate  (cytoplasm)
   Genes: Porphyromonas_gingivalis_A7436__.RAST.CDS.1423
   MetaNetX MNXR5010

30. UDP-sugar hydrolase (USHD), EC 3.6.1.45
   H2O + UDP-2,3-bis(3-hydroxytetradecanoyl)glucosamine -> 2 H+ + 2,3-Bis(3-hydroxytetradecanoyl)-beta-D-glucosaminyl 1-phosphate + UMP  (cytoplasm)
   Genes: Porphyromonas_gingivalis_A7436__.RAST.CDS.1808
   MetaNetX MNXR5314

Genes: Porphyromonas_gingivalis_A7436__.RAST.CDS.2263, Porphyromonas_gingivalis_A7436__.RAST.CDS.1845, Porphyromonas_gingivalis_A7436__.RAST.CDS.1404, Porphyromonas_gingivalis_A7436__.RAST.CDS.275, Porphyromonas_gingivalis_A7436__.RAST.CDS.2204, Porphyromonas_gingivalis_A7436__.RAST.CDS.456, Porphyromonas_gingivalis_A7436__.RAST.CDS.1423, Porphyromonas_gingivalis_A7436__.RAST.CDS.70, Porphyromonas_gingivalis_A7436__.RAST.CDS.1808